# O-Antigen nucleotide sugar biosynthesis - Burkholderia sp. KJ006
KEGG pathway buk00541
Organism: Burkholderia sp. KJ006 (Prokaryotes > Bacteria > Betaproteobacteria > Burkholderia)
Projected from a reference pathway through KEGG orthologs, so not all of it need apply to this organism.
Class: Metabolism > Glycan biosynthesis and metabolism

GDP-D-Rha4N biosynthesis, Fru-6P => GDP-D-Rha4N (module M01006, complete in this genome)
(1) D-Fructose 6-phosphate => D-Mannose 6-phosphate. D-Mannose 6-phosphate <=> D-Fructose 6-phosphate (R00772, EC 5.3.1.8). Catalysed by mannose-1-phosphate guanylyltransferase / mannose-6-phosphate isomerase: MYA_0769, MYA_3902, MYA_4447, MYA_5158, MYA_5927.
(2) D-Mannose 6-phosphate <=> D-Mannose 1-phosphate (R01818, EC 5.4.2.8). Catalysed by phosphomannomutase / phosphoglucomutase: MYA_0790, MYA_5902.
(3) D-Mannose 1-phosphate <=> GDP-mannose. GTP + D-Mannose 1-phosphate <=> Diphosphate + GDP-mannose (R00885, EC 2.7.7.13). Catalysed by mannose-1-phosphate guanylyltransferase / mannose-6-phosphate isomerase: MYA_0769, MYA_3902, MYA_4447, MYA_5158, MYA_5927.
(4) GDP-mannose => GDP-4-dehydro-6-deoxy-D-mannose. GDP-mannose <=> GDP-4-dehydro-6-deoxy-D-mannose + H2O (R00888, EC 4.2.1.47). Catalysed by GDPmannose 4,6-dehydratase: MYA_0778, MYA_4687.
(5) GDP-4-dehydro-6-deoxy-D-mannose => GDP-4-amino-4,6-dideoxy-alpha-D-mannose. GDP-4-amino-4,6-dideoxy-alpha-D-mannose + 2-Oxoglutarate <=> GDP-4-dehydro-6-deoxy-D-mannose + L-Glutamate (R10460, EC 2.6.1.102). Catalysed by perosamine synthetase: MYA_5500.

GDP-6-deoxy-Tal biosynthesis, GDP-Man => GDP-6-deoxy-Tal (module M01019, complete in this genome)
(1) GDP-mannose => GDP-4-dehydro-6-deoxy-D-mannose. Reaction R00888 (MYA_0778, MYA_4687), as in step 4 of module M01006.
(2) GDP-4-dehydro-6-deoxy-D-mannose => GDP-6-deoxy-D-talose. GDP-6-deoxy-D-talose + NAD+ <=> GDP-4-dehydro-6-deoxy-D-mannose + NADH + H+ (R03396, EC 1.1.1.135). Catalysed by GDP-6-deoxy-D-talose 4-dehydrogenase: MYA_4688, MYA_0777. Alternatively: GDP-6-deoxy-D-talose + NADP+ <=> GDP-4-dehydro-6-deoxy-D-mannose + NADPH + H+ (R03398, EC 1.1.1.135). Catalysed by GDP-6-deoxy-D-talose 4-dehydrogenase: MYA_4688, MYA_0777.

dTDP-L-Rha biosynthesis, Glc-1P => dTDP-L-Rha (module M00793, partly present)
(1) D-Glucose 1-phosphate => dTDP-glucose. Reaction R02328. No gene is listed for this step.
(2) dTDP-glucose => dTDP-4-oxo-6-deoxy-D-glucose. dTDP-glucose <=> dTDP-4-oxo-6-deoxy-D-glucose + H2O (R06513, EC 4.2.1.46). Catalysed by dTDP-glucose 4,6-dehydratase: MYA_0762.
(3) dTDP-4-oxo-6-deoxy-D-glucose <=> dTDP-4-dehydro-beta-L-rhamnose (R06514, EC 5.1.3.13). Catalysed by dTDP-4-dehydrorhamnose 3,5-epimerase: MYA_0763.
(4) dTDP-4-dehydro-beta-L-rhamnose => dTDP-L-rhamnose. dTDP-L-rhamnose + NADP+ <=> dTDP-4-dehydro-beta-L-rhamnose + NADPH + H+ (R02777, EC 1.1.1.133). Catalysed by dTDP-4-dehydrorhamnose reductase: MYA_0764, MYA_5993.

Further reactions
- UDP-glucose => UDP-glucuronate. UDP-glucose + H2O + 2 NAD+ <=> UDP-glucuronate + 2 NADH + 2 H+ (R00286, EC 1.1.1.22). Catalysed by UDPglucose 6-dehydrogenase: MYA_0943, MYA_3905, MYA_5915.
- CDP-4-dehydro-6-deoxy-D-glucose => CDP-4-dehydro-3,6-dideoxy-D-glucose. CDP-4-dehydro-3,6-dideoxy-D-glucose + NAD+ + H2O <=> CDP-4-dehydro-6-deoxy-D-glucose + NADH + H+ (R03391, EC 1.17.1.1). Catalysed by CDP-4-dehydro-6-deoxyglucose reductase, E3: MYA_2254.
- CDP-4-dehydro-6-deoxy-D-glucose => CDP-4-dehydro-3,6-dideoxy-D-glucose. CDP-4-dehydro-3,6-dideoxy-D-glucose + NADP+ + H2O <=> CDP-4-dehydro-6-deoxy-D-glucose + NADPH + H+ (R03392, EC 1.17.1.1). Catalysed by CDP-4-dehydro-6-deoxyglucose reductase, E3: MYA_2254.
- dTDP-4-oxo-6-deoxy-D-glucose => dTDP-4-amino-4,6-dideoxy-D-galactose. dTDP-4-amino-4,6-dideoxy-D-galactose + 2-Oxoglutarate <=> dTDP-4-oxo-6-deoxy-D-glucose + L-Glutamate (R04438, EC 2.6.1.59). Catalysed by dTDP-4-amino-4,6-dideoxygalactose transaminase: MYA_0153.
- GDP-4-dehydro-6-deoxy-D-mannose => GDP-L-fucose. GDP-L-fucose + NADP+ <=> GDP-4-dehydro-6-deoxy-D-mannose + NADPH + H+ (R05692, EC 1.1.1.271). Catalysed by GDP-L-fucose synthase: MYA_0774.
- UDP-N-acetyl-alpha-D-glucosamine <=> UDP-N-acetyl-D-mannosamine (R00420, EC 5.1.3.14). Catalysed by UDP-N-acetylglucosamine 2-epimerase (non-hydrolysing): MYA_3843, MYA_3519.
- D-Glucose 1-phosphate <=> UDP-glucose. UTP + D-Glucose 1-phosphate <=> Diphosphate + UDP-glucose (R00289, EC 2.7.7.9). Catalysed by UTP--glucose-1-phosphate uridylyltransferase: MYA_1272, MYA_4680, MYA_5912.
- N-Acetyl-alpha-D-glucosamine 1-phosphate => UDP-N-acetyl-alpha-D-glucosamine. UTP + N-Acetyl-alpha-D-glucosamine 1-phosphate <=> Diphosphate + UDP-N-acetyl-alpha-D-glucosamine (R00416, EC 2.7.7.23). Catalysed by bifunctional UDP-N-acetylglucosamine pyrophosphorylase / glucosamine-1-phosphate N-acetyltransferase: MYA_2736.

Other genes on the map
- MYA_0785: UDP-glucose 4-epimerase [K01784; EC 5.1.3.2]

Modules complete in this genome
- CMP-KDO biosynthesis, ribulose-5P => CMP-KDO (M00063)
- ADP-LDmanHep biosynthesis, sedoheptulose-7P => ADP-LDmanHep (M00064)
- GDP-L-Fuc biosynthesis, GDP-Man => GDP-L-Fuc (M01016)
- GDP-D-Rha4N biosynthesis, Fru-6P => GDP-D-Rha4N (M01006)
- GDP-6-deoxy-Tal biosynthesis, GDP-Man => GDP-6-deoxy-Tal (M01019)
